Fatty acid biosynthesis in an organism or community that the file does not name
Subsystem of ModelinRefCondition_pqh2 (SystemsBioinformatics/cbmpy), a genome-scale metabolic model of an organism or community that the file does not name. It holds 30 reactions.
The model file names no subsystems; reactions are grouped by the subsystem or pathway that their identifiers have in BiGG, VMH, KEGG or MetaCyc, so a group may be only a fragment of its pathway.

1. stearoyl-CoA desaturase (delta-9 desaturase) (DES_9)
   2 H+ + O2 + Octadecanoyl-ACP (n-C18_0ACP) + 2 Reduced ferredoxin → 2 H2O + cis-octadec-9-enoyl-[acyl-carrier protein] (n-C18_1) + 2 Oxidized ferredoxin  (cytosol)

2. glycerol-3-phosphate acyltransferase (C18_1) (G3PAT181_9)
   cis-octadec-9-enoyl-[acyl-carrier protein] (n-C18_1) + Glycerol 3-phosphate → acyl carrier protein + 1-octadec-9-enoyl-sn-glycerol 3-phosphate  (cytosol)

3. 1-octadec-enoyl-sn-glycerol 3-phosphate O-acyltransferase (n-C18_1) (AGPAT181_9)
   1-octadec-9-enoyl-sn-glycerol 3-phosphate + cis-octadec-9-enoyl-[acyl-carrier protein] (n-C18_1) → acyl carrier protein + 1,2-dioctadec-9-enoyl-sn-glycerol 3-phosphate  (cytosol)

4. CDP-diacylglycerol synthetase (n-C18_1) (DASYN181_9)
   H+ + 1,2-dioctadec-9-enoyl-sn-glycerol 3-phosphate + CTP → Diphosphate + CDP-1,2-dioctadec-9-enoylglycerol  (cytosol)

5. Phosphatidylglycerol synthase (n-C18_1) (PGSA181_9)
   CDP-1,2-dioctadec-9-enoylglycerol + Glycerol 3-phosphate → H+ + CMP + Phosphatidylglycerophosphate (dioctadec-9-enoyl, n-C18_1)  (cytosol)

6. phosphatidylglycerol phosphate phosphatase (n-C18_1) (PGPP181_9)
   H2O + Phosphatidylglycerophosphate (dioctadec-9-enoyl, n-C18_1) → Phosphate + Phosphatidylglycerol (dioctadec-9-enoyl, n-C18_1)  (cytosol)

7. stearoyl-CoA desaturase (delta-12 desaturase) (DES_12)
   2 H+ + O2 + cis-octadec-9-enoyl-[acyl-carrier protein] (n-C18_1) + 2 Reduced ferredoxin → 2 H2O + linoleoyl-ACP (n-C18_2ACP) + 2 Oxidized ferredoxin  (cytosol)

8. stearoyl-CoA desaturase (delta-6 desaturase) (DES_6B)
   2 H+ + O2 + linoleoyl-ACP (n-C18_2ACP) + 2 Reduced ferredoxin → 2 H2O + G-linolenoilACP + 2 Oxidized ferredoxin  (cytosol)

9. 1-octadec-enoyl-sn-glycerol 3-phosphate O-acyltransferase (n-C18_3) (AGPAT183_6_9_12)
   1-octadec-6-9-12trienoyl-sn-glycerol 3-phosphate + G-linolenoilACP → acyl carrier protein + 1,2-dioctadec-6-9-12-trienoyl-sn-glycerol 3-phosphate  (cytosol)

10. CDP-diacylglycerol synthetase (n-C18_3) (DASYN183_6_9_12)
   H+ + 1,2-dioctadec-6-9-12-trienoyl-sn-glycerol 3-phosphate + CTP → Diphosphate + CDP-1,2-dioctadec-6-9-12-trienoylglycerol  (cytosol)

11. Phosphatidylglycerol synthase (n-C18_3) (PGSA183_6_9_12)
   CDP-1,2-dioctadec-6-9-12-trienoylglycerol + Glycerol 3-phosphate → H+ + CMP + Phosphatidylglycerophosphate (dioctadec-6-9-12-trienoyl, n-C18_3)  (cytosol)

12. phosphatidylglycerol phosphate phosphatase (n-C18_3) (PGPP183_6_9_12)
   H2O + Phosphatidylglycerophosphate (dioctadec-6-9-12-trienoyl, n-C18_3) → Phosphate + Phosphatidylglycerol (dioctadec-6-9-12-trienoyl, n-C18_3)  (cytosol)

13. glycerol-3-phosphate acyltransferase (C18_4) (G3PAT184_6_9_12_15)
   G-linolenoilACP + Glycerol 3-phosphate → acyl carrier protein + 1-octadec-6-9-12trienoyl-sn-glycerol 3-phosphate  (cytosol)

14. 1-octadec-enoyl-sn-glycerol 3-phosphate O-acyltransferase (n-C18_2) (AGPAT182_9_12)
   1-octadec-9-12-dienoyl-sn-glycerol 3-phosphate + linoleoyl-ACP (n-C18_2ACP) → acyl carrier protein + 1,2-dioctadec-9-12-dienoyl-sn-glycerol 3-phosphate  (cytosol)

15. CDP-diacylglycerol synthetase (n-C18_2) (DASYN182_9_12)
   H+ + 1,2-dioctadec-9-12-dienoyl-sn-glycerol 3-phosphate + CTP → Diphosphate + CDP-1,2-dioctadec-9-12-dienoylglycerol  (cytosol)

16. Phosphatidylglycerol synthase (n-C18_2) (PGSA182_9_12)
   CDP-1,2-dioctadec-9-12-dienoylglycerol + Glycerol 3-phosphate → H+ + CMP + Phosphatidylglycerophosphate (dioctadec-9-12-dienoyl, n-C18_2)  (cytosol)

17. phosphatidylglycerol phosphate phosphatase (n-C18_2) (PGPP182_9_12)
   H2O + Phosphatidylglycerophosphate (dioctadec-9-12-dienoyl, n-C18_2) → Phosphate + Phosphatidylglycerol (dioctadec-9-12-dienoyl, n-C18_2)  (cytosol)

18. stearoyl-CoA desaturase (delta-15 desaturase) (DES_15)
   2 H+ + O2 + linoleoyl-ACP (n-C18_2ACP) + 2 Reduced ferredoxin → 2 H2O + 2 Oxidized ferredoxin + A-lineloyl-ACP (n-C18_3ACP)  (cytosol)

19. glycerol-3-phosphate acyltransferase (C18_3) (G3PAT183_9_12_15)
   A-lineloyl-ACP (n-C18_3ACP) + Glycerol 3-phosphate → acyl carrier protein + 1-octadec-9-12-15-trienoyl-sn-glycerol 3-phosphate  (cytosol)

20. 1-octadec-enoyl-sn-glycerol 3-phosphate O-acyltransferase (n-C18_3) (AGPAT183_9_12_15)
   A-lineloyl-ACP (n-C18_3ACP) + 1-octadec-9-12-15-trienoyl-sn-glycerol 3-phosphate → acyl carrier protein + 1,2-dioctadec-9-12-15-trienoyl-sn-glycerol 3-phosphate  (cytosol)

21. CDP-diacylglycerol synthetase (n-C18_3) (DASYN183_9_12_15)
   H+ + 1,2-dioctadec-9-12-15-trienoyl-sn-glycerol 3-phosphate + CTP → Diphosphate + CDP-1,2-dioctadec-9-12-15-trienoylglycerol  (cytosol)

22. Phosphatidylglycerol synthase (n-C18_3) (PGSA183_9_12_15)
   CDP-1,2-dioctadec-9-12-15-trienoylglycerol + Glycerol 3-phosphate → H+ + CMP + Phosphatidylglycerophosphate (dioctadec-9-12-15-trienoyl, n-C18_3)  (cytosol)

23. phosphatidylglycerol phosphate phosphatase (n-C18_3) (PGPP183_9_12_15)
   H2O + Phosphatidylglycerophosphate (dioctadec-9-12-15-trienoyl, n-C18_3) → Phosphate + Phosphatidylglycerol (dioctadec-9-12-15-trienoyl, n-C18_3)  (cytosol)

24. stearoyl-CoA desaturase (delta-6 desaturase) (DES_6)
   2 H+ + O2 + 2 Reduced ferredoxin + A-lineloyl-ACP (n-C18_3ACP) → 2 H2O + OctadecatetraenoilACP + 2 Oxidized ferredoxin  (cytosol)

25. glycerol-3-phosphate acyltransferase (C18_3) (G3PAT183_6_9_12)
   OctadecatetraenoilACP + Glycerol 3-phosphate → acyl carrier protein + 1-octadec-6-9-12-15-tetraenoyl-sn-glycerol 3-phosphate  (cytosol)

26. 1-octadec-enoyl-sn-glycerol 3-phosphate O-acyltransferase (n-C18_4) (AGPAT184_6_9_12_15)
   1-octadec-6-9-12-15-tetraenoyl-sn-glycerol 3-phosphate + OctadecatetraenoilACP → acyl carrier protein + 1,2-dioctadec-6-9-12-15-tetraenoyl-sn-glycerol 3-phosphate  (cytosol)

27. CDP-diacylglycerol synthetase (n-C18_4) (DASYN184_6_9_12_15)
   H+ + 1,2-dioctadec-6-9-12-15-tetraenoyl-sn-glycerol 3-phosphate + CTP → Diphosphate + CDP-1,2-dioctadec-6-9-12-15-tetraenoylglycerol  (cytosol)

28. Phosphatidylglycerol synthase (n-C18_4) (PGSA184_6_9_12_15)
   CDP-1,2-dioctadec-6-9-12-15-tetraenoylglycerol + Glycerol 3-phosphate → H+ + CMP + Phosphatidylglycerophosphate (dioctadec-6-9-12-15-tetraenoyl, n-C18_4)  (cytosol)

29. phosphatidylglycerol phosphate phosphatase (n-C18_4) (PGPP184_6_9_12_15)
   H2O + Phosphatidylglycerophosphate (dioctadec-6-9-12-15-tetraenoyl, n-C18_4) → Phosphate + Phosphatidylglycerol (dioctadec-6-9-12-15-tetraenoyl, n-C18_4)  (cytosol)

30. glycerol-3-phosphate acyltransferase (C18_2) (G3PAT182_9_12)
   linoleoyl-ACP (n-C18_2ACP) + Glycerol 3-phosphate → acyl carrier protein + 1-octadec-9-12-dienoyl-sn-glycerol 3-phosphate  (cytosol)